One subsystem of AGORA2 Bacillus cereus HuA2 1, a genome-scale metabolic model of Bacillus cereus HuA2 1, version 2.01: 13 reactions and 24 genes.

1. Acetyl-CoA:acetoacetyl-CoA transferase, reversible, EC 2.8.3.8
   Acetoacetyl-CoA + Acetate <=> Acetoacetate + Acetyl-CoA  (cytosol)
   Genes: IG3_RS08750 and IG3_RS08745

2. (R)-3-Hydroxybutanoate:NAD+ oxidoreductase, EC 1.1.1.30
   (R)-3-hydroxybutyrate + NAD+ <=> Acetoacetate + H+ + NADH  (cytosol)
   Genes: IG3_RS17915 or WP_002138162.1

3. acetoin dehydrogenase complex, EC 2.3.1.190
   (R)-Acetoin + CoA + NAD+ <=> Acetaldehyde + Acetyl-CoA + H+ + NADH  (cytosol)
   Genes: IG3_RS11225 and IG3_RS11220 and IG3_RS11215 and IG3_RS11210

4. Acetyl-CoA:butyrate-CoA transferase, reversible, EC 2.8.3.8
   Acetate + Butanoyl-CoA <=> Acetyl-CoA + Butyrate  (cytosol)
   Genes: IG3_RS08745 and IG3_RS08750

5. Butyrate kinase, reversible, EC 2.7.2.7
   ATP + Butyrate <=> ADP + Butanoyl phosphate  (cytosol)
   Genes: IG3_RS18610 or WP_002088555.1

6. acetolactate decarboxylase, EC 4.1.1.5
   (S)-2-Acetolactate + H+ => (R)-Acetoin + CO2  (cytosol)
   Genes: IG3_RS01735 or WP_043313315.1

7. R R butanediol dehydrogenase, EC 1.1.1.4
   R R 2 3 Butanediol + NAD+ <=> (R)-Acetoin + H+ + NADH  (cytosol)
   Genes: IG3_RS00710

8. Hydroxymethylglutaryl-CoA lyase, EC 4.1.3.4
   Hydroxymethylglutaryl-CoA => Acetoacetate + Acetyl-CoA  (cytosol)
   Genes: WP_002136444.1 or IG3_RS10095

9. acetoacetyl-CoA reductase reversible
   Acetoacetyl-CoA + H+ + NADPH => (S)-3-hydroxybutanoyl-CoA(4-) + NADP+  (cytosol)
   Genes: (WP_002016322.1 or IG3_RS23405) or (WP_002016322.1 or IG3_RS23405)

10. (S,S)-Butane-2,3-diol:NAD+ oxidoreductase, EC 1.1.1.76
   (S,S)-2,3-Butanediol + NAD+ <=> (S)-Acetoin + H+ + NADH  (cytosol)
   Genes: IG3_RS00710

11. succinate-semialdehyde dehydrogenase (NAD), reversible, EC 1.2.1.16, 1.2.1.24
   H2O + NAD+ + Succinic semialdehyde <=> 2 H+ + NADH + Succinate  (cytosol)
   Genes: WP_002137489.1

12. acyl-CoA dehydrogenase (butanoyl-CoA), EC 1.3.8.1
   crotonoyl-CoA(4-) + H+ + NADH <=> Butanoyl-CoA + NAD+  (cytosol)
   Genes: IG3_RS23410 or IG3_RS23415 or IG3_RS08960 or IG3_RS24975 or IG3_RS12855

13. acyl-CoA dehydrogenase (butanoyl-CoA)
   Butanoyl-CoA + FAD => crotonoyl-CoA(4-) + FADH2  (cytosol)
   Genes: IG3_RS10080

Subsystem: Butanoate metabolism